Terpenoid backbone biosynthesis in Rhodospirillum rubrum F11
Subsystem of Path2Models BMID000000142546, a genome-scale metabolic model of Rhodospirillum rubrum F11. It holds 17 reactions and 17 genes.
The model assigns no subsystems; reactions are grouped by the KEGG pathway of their KEGG reaction, so a group may be only a fragment of its pathway. Arrows are two-way because the pipeline did not curate directions.

- CoA + acetoacetyl-CoA(4-) <-> 2 acetyl-CoA(4-) in the intracellular. Acetyl-CoA:acetyl-CoA C-acetyltransferase (EC 2.3.1.16, 2.3.1.9), encoded by F11_01385 or F11_07130 or F11_07590 or F11_10000 or F11_17360. KEGG R00238.
- H(+) + pyruvate + D-glyceraldehyde 3-phosphate <-> CO(2) + 1-deoxy-D-xylulose 5-phosphate(2-) in the intracellular. 1-Deoxy-D-xylulose-5-phosphate pyruvate-lyase (carboxylating) (EC 2.2.1.7), encoded by F11_00275 or F11_13460. KEGG R05636.
- H(+) + NADPH + 1-deoxy-D-xylulose 5-phosphate(2-) <-> 2-C-methyl-D-erythritol 4-phosphate(2-) + NADP(+) in the intracellular. 1-Deoxy-D-xylulose-5-phosphate isomeroreductase (EC 1.1.1.267), encoded by F11_08215. KEGG R05688.
- H(+) + diphosphate(3-) + 4-CDP-2-C-methyl-D-erythritol(2-) <-> H(+) + 2-C-methyl-D-erythritol 4-phosphate(2-) + CTP(3-) in the intracellular. CTP: 2-C-Methyl-D-erythritol 4-phosphate cytidylyltransferase (EC 2.7.7.60), encoded by F11_08630. KEGG R05633.
- Dimethylallyl diphosphate + H2O + NADP(+) <-> H(+) + NADPH + 1-hydroxy-2-methyl-2-(E)-butenyl 4-diphosphate in the intracellular. dimethyallyl diphosphate:NADP+ oxidoreductase (EC 1.17.1.2), encoded by F11_00300. KEGG R07219.
- H(+) + 2-C-methyl-D-erythritol 2,4-cyclic diphosphate(2-) + 2 reduced ferredoxin <-> 2 oxidized ferredoxin + H2O + 1-hydroxy-2-methyl-2-(E)-butenyl 4-diphosphate in the intracellular. (E)-4-hydroxy-3-methylbut-2-en-1-yl-diphosphate:oxidized ferredoxin oxidoreductase (hydrating) (EC 1.17.7.1), encoded by F11_03830. KEGG R08689.
- Dimethylallyl diphosphate + H2O + NAD(+) <-> H(+) + NADH(2-) + 1-hydroxy-2-methyl-2-(E)-butenyl 4-diphosphate in the intracellular. R08210 (EC 1.17.1.2), encoded by F11_00300. KEGG R08210.
- H2O + NADP(+) + Isopentenyl diphosphate <-> H(+) + NADPH + 1-hydroxy-2-methyl-2-(E)-butenyl 4-diphosphate in the intracellular. isopentenyl-diphosphate:NAD(P)+ oxidoreductase (EC 1.17.1.2), encoded by F11_00300. KEGG R05884.
- H2O + NAD(+) + Isopentenyl diphosphate <-> H(+) + NADH(2-) + 1-hydroxy-2-methyl-2-(E)-butenyl 4-diphosphate in the intracellular. isopentenyl-diphosphate:NAD+ oxidoreductase (EC 1.17.1.2), encoded by F11_00300. KEGG R08209.
- H(+) + Geranylgeranyl diphosphate + 3 NADPH <-> 3 NADP(+) + Phytyl diphosphate in the intracellular. geranylgeranyl reductase (EC 1.3.1.83), encoded by F11_03225. KEGG R02063.
- H(+) + 4-CDP-2-C-methyl-D-erythritol 2-phosphate + ADP <-> 4-CDP-2-C-methyl-D-erythritol(2-) + ATP in the intracellular. ATP:4-(Cytidine 5'-diphospho)-2-C-methyl-D-erythritol 2-phosphotransferase (EC 2.7.1.148), encoded by F11_01330. KEGG R05634.
- 4-CDP-2-C-methyl-D-erythritol 2-phosphate <-> 2-C-methyl-D-erythritol 2,4-cyclic diphosphate(2-) + CMP in the intracellular. 2-Phospho-4-(cytidine 5'-diphospho)-2-C-methyl-D-erythritol CMP-lyase (cyclizing) (EC 4.6.1.12), encoded by F11_08630. KEGG R05637.
- Dimethylallyl diphosphate + Isopentenyl diphosphate <-> Geranyl diphosphate + diphosphate(3-) in the intracellular. GPPSYN-RXN (EC 2.5.1.1, 2.5.1.10, 2.5.1.29), encoded by F11_13455 or F11_15280. KEGG R01658.
- Geranyl diphosphate + Isopentenyl diphosphate <-> diphosphate(3-) + Farnesyl diphosphate in the intracellular. Geranyl-diphosphate:isopentenyl-diphosphate geranyltrans-transferase (EC 2.5.1.1, 2.5.1.10, 2.5.1.29), encoded by F11_13455 or F11_15280. KEGG R02003.
- Farnesyl diphosphate + 8 Isopentenyl diphosphate <-> 8 diphosphate(3-) + Undecaprenyl diphosphate in the intracellular. (2E,6E)-farnesyl-diphosphate:isopentenyl-diphosphate cistransferase (adding 8 isopentenyl units) (EC 2.5.1.31), encoded by F11_08205. KEGG R06447.
- Farnesyl diphosphate + Isopentenyl diphosphate <-> diphosphate(3-) + Geranylgeranyl diphosphate in the intracellular. trans,trans-Farnesyl-diphosphate:isopentenyl-diphosphate farnesyltranstransferase (EC 2.5.1.29), encoded by F11_15280. KEGG R02061.
- Farnesyl diphosphate + 5 Isopentenyl diphosphate <-> 5 diphosphate(3-) + all-trans-Octaprenyl diphosphate in the intracellular. (2E,6E)-farnesyl-diphosphate:isopentenyl-diphosphate farnesyltranstransferase (adding 5 isopentenyl units) (EC 2.5.1.90), encoded by F11_15120. KEGG R09248.

Genes: F11_01385, F11_07130, F11_07590, F11_10000, F11_17360, F11_00275, F11_13460, F11_08215, F11_08630, F11_01330, F11_03830, F11_00300, F11_13455, F11_15280, F11_08205, F11_03225, F11_15120